Tryptophan metabolism in Shewanella sp. S7
Subsystem of Shewanella_sp_S7_bc7_testmultiplegenomes (TheMEMOLab/SalmonMicrobialGenomeAtlas_SMGA), a genome-scale metabolic model of Shewanella sp. S7. It holds 10 reactions and 9 genes.

1. Acetyl Coenzyme A C-Acetyltransferase, EC 2.3.1.9
   2 Acetyl-CoA <-> Acetoacetyl-CoA + Coenzyme A  (cytosol)
   Genes: (Shewanella_sp._S7_bc7__testmultiplegenomes.RAST.CDS.915 or Shewanella_sp._S7_bc7__testmultiplegenomes.RAST.CDS.2613) or Shewanella_sp._S7_bc7__testmultiplegenomes.RAST.CDS.4147

2. anthranilate synthase, EC 4.1.3.27
   chorismate + L-glutamine -> anthranilate + L-glutamate + proton + Pyruvate  (cytosol)
   Genes: Shewanella_sp._S7_bc7__testmultiplegenomes.RAST.CDS.855 and Shewanella_sp._S7_bc7__testmultiplegenomes.RAST.CDS.856

3. anthranilate phosphoribosyltransferase, EC 2.4.2.18
   anthranilate + 5-Phospho-alpha-D-ribose 1-diphosphate -> Diphosphate + N-(5-Phospho-D-ribosyl)anthranilate  (cytosol)
   Genes: Shewanella_sp._S7_bc7__testmultiplegenomes.RAST.CDS.857

4. phosphoribosylanthranilate isomerase, EC 5.3.1.24
   N-(5-Phospho-D-ribosyl)anthranilate <-> 1-(2-Carboxyphenylamino)-1-deoxy-D-ribulose 5-phosphate  (cytosol)
   Genes: Shewanella_sp._S7_bc7__testmultiplegenomes.RAST.CDS.858

5. indole-3-glycerol-phosphate synthase, EC 4.1.1.48
   1-(2-Carboxyphenylamino)-1-deoxy-D-ribulose 5-phosphate + proton -> C-(3-Indolyl)-glycerol 3-phosphate + Carbon dioxide + Water  (cytosol)
   Genes: Shewanella_sp._S7_bc7__testmultiplegenomes.RAST.CDS.858

6. tryptophan synthase (indoleglycerol phosphate), EC 4.2.1.20
   C-(3-Indolyl)-glycerol 3-phosphate + L-serine -> Glyceraldehyde 3-phosphate + Water + L-tryptophan  (cytosol)
   Genes: Shewanella_sp._S7_bc7__testmultiplegenomes.RAST.CDS.860 and Shewanella_sp._S7_bc7__testmultiplegenomes.RAST.CDS.859

7. (1S,2R)-1-C-(indol-3-yl)glycerol 3-phosphate
   C-(3-Indolyl)-glycerol 3-phosphate <-> Glyceraldehyde 3-phosphate + Indole  (cytosol)
   Genes: Shewanella_sp._S7_bc7__testmultiplegenomes.RAST.CDS.860 and Shewanella_sp._S7_bc7__testmultiplegenomes.RAST.CDS.859

8. tryptophan synthase (indole), EC 4.2.1.122, 4.2.1.20
   Indole + L-serine -> Water + L-tryptophan  (cytosol)
   Genes: Shewanella_sp._S7_bc7__testmultiplegenomes.RAST.CDS.859 and Shewanella_sp._S7_bc7__testmultiplegenomes.RAST.CDS.860

9. anthranilate synthase 2, EC 4.1.3.27
   chorismate + Ammonium -> anthranilate + Water + proton + Pyruvate  (cytosol)
   Genes: Shewanella_sp._S7_bc7__testmultiplegenomes.RAST.CDS.856 and Shewanella_sp._S7_bc7__testmultiplegenomes.RAST.CDS.855

10. Quinolinate Synthase (Eukaryotic)
   cis,cis-2-amino-3-(3-oxoprop-1-enyl)but-2-enedioate -> Water + proton + quinolinate(2-)  (cytosol)